UTP and CTP dephosphorylation II in an organism or community that the file does not name
Subsystem of B_wexlerae (DriesClose/Validation-PaRMMoSaHN), a genome-scale metabolic model of an organism or community that the file does not name. It holds 3 reactions and 29 genes.

reaction | equation | compartment | EC | gene rule | PMID
rxn00062_c0: ATP phosphohydrolase (protein-secreting) | H2O + ATP => Phosphate + H+ + ADP | cytosol | 7.1.2.2, 3.6.3.14 | ((KMAKEL_06600 or KMAKEL_11590) and (KMAKEL_06610 or KMAKEL_09005 or KMAKEL_11580)) or KMAKEL_00360 or KMAKEL_00365 or KMAKEL_01785 or KMAKEL_03635 or KMAKEL_03825 or KMAKEL_05075 or KMAKEL_05205 or KMAKEL_10605 or KMAKEL_10610 or KMAKEL_11285 or KMAKEL_11385 or KMAKEL_12725 or KMAKEL_14050 or KMAKEL_14275 or KMAKEL_14280 or KMAKEL_17835 or KMAKEL_17840 or KMAKEL_17950 or KMAKEL_18135 or KMAKEL_18150 or KMAKEL_18790 or KMAKEL_18795 or KMAKEL_19670 | -
rxn00410_c0: UTP:ammonia ligase(ADP-forming) | NH3 + ATP + UTP => Phosphate + 2 H+ + ADP + CTP | cytosol | 6.3.4.2 | KMAKEL_01175 | -
rxn00412_c0: UTP:L-glutamine amido-ligase (ADP-forming) | H2O + ATP + L-Glutamine + UTP => Phosphate + 2 H+ + ADP + L-Glutamate + CTP | cytosol | 6.3.4.2 | KMAKEL_01175 | -

Genes: KMAKEL_06600, KMAKEL_11590, KMAKEL_06610, KMAKEL_09005, KMAKEL_11580, KMAKEL_00360, KMAKEL_00365, KMAKEL_01785, KMAKEL_03635, KMAKEL_03825, KMAKEL_05075, KMAKEL_05205, KMAKEL_10605, KMAKEL_10610, KMAKEL_11285, KMAKEL_11385, KMAKEL_12725, KMAKEL_14050, KMAKEL_14275, KMAKEL_14280, KMAKEL_17835, KMAKEL_17840, KMAKEL_17950, KMAKEL_18135, KMAKEL_18150, KMAKEL_18790, KMAKEL_18795, KMAKEL_19670, KMAKEL_01175